Cutibacterium_acnes_KPA171202_SEED_model (Waschina/gapseqEval): Nicotinate and nicotinamide metabolism
Organism: Cutibacterium acnes KPA171202
14 reactions and 11 genes.
The model file names no subsystems; reactions are grouped by the subsystem or pathway that their identifiers have in BiGG, VMH, KEGG or MetaCyc, so a group may be only a fragment of its pathway.

- H2O + Nicotinate ribonucleotide → Phosphate + Nicotinate D-ribonucleoside in the cytosol_0. Nicotinate D-ribonucleotide phosphohydrolase (EC 3.1.3.5), encoded by fig|267747.46.peg.2259.
- Phosphate + Nicotinate D-ribonucleoside ⇌ H+ + Niacin + Ribose 1-phosphate in the cytosol_0. Nicotinate D-ribonucleoside:orthophosphate ribosyltransferase (EC 2.4.2.1), encoded by fig|267747.46.peg.1876.
- PPi + Nicotinate ribonucleotide ⇌ PRPP + Niacin in the cytosol_0. Nicotinate D ribonucleotide diphosphate phosphoribosyltransferase (EC 2.4.2.11), encoded by fig|267747.46.peg.1829.
- Phosphate + N-Ribosylnicotinamide ⇌ H+ + Nicotinamide + Ribose 1-phosphate in the cytosol_0. N-Ribosylnicotinamide:orthophosphate ribosyltransferase (EC 2.4.2.1), encoded by fig|267747.46.peg.1876.
- H2O + Nicotinamide → NH3 + Niacin in the cytosol_0. Nicotinamide amidohydrolase (EC 3.5.1.19, 3.5.1.4), encoded by fig|267747.46.peg.1090.
- ATP + Nicotinate ribonucleotide ⇌ PPi + Deamido-NAD in the cytosol_0. ATP:nicotinamide-nucleotide adenylyltransferase (EC 2.7.7.1, 2.7.7.18), encoded by fig|267747.46.peg.914 or fig|267747.46.peg.1845 or fig|267747.46.peg.914.
- H2O + ATP + L-Glutamine + Deamido-NAD → NAD + PPi + AMP + L-Glutamate + 2 H+ in the cytosol_0. Deamido-NAD+:L-glutamine amido-ligase (AMP-forming) (EC 6.3.5.1), encoded by fig|267747.46.peg.2440.
- ATP + NH3 + Deamido-NAD → NAD + PPi + AMP + 2 H+ in the cytosol_0. deamido NAD plus ammonia ligase AMP forming (EC 6.3.1.5, 6.3.5.1), encoded by fig|267747.46.peg.2440.
- NAD + NADPH ⇌ NADH + NADP in the cytosol_0. NADPH:NAD+ oxidoreductase (B-specific) (EC 1.6.1.1, 1.6.1.2, 1.6.1.3), encoded by fig|267747.46.peg.688.
- ATP + NAD ⇌ NADP + ADP + H+ in the cytosol_0. ATP:NAD+ 2'-phosphotransferase (EC 2.7.1.23), encoded by fig|267747.46.peg.1527.
- H2O + 2,6-Dihydroxypseudooxynicotine ⇌ H+ + 2,6-Dihydroxypyridine + 4-Methylaminobutyrate in the cytosol_0. 2,6-dihydroxypseudooxynicotinehydrolase (EC 3.7.1.-, 3.7.1.19), encoded by fig|267747.46.peg.455.
- H2O + Nicotinamide ribonucleotide → Phosphate + N-Ribosylnicotinamide in the cytosol_0. Nicotinamide ribonucleotide phosphohydrolase (EC 3.1.3.5), encoded by fig|267747.46.peg.2259.
- ATP + N-Ribosylnicotinamide ⇌ ADP + H+ + Nicotinamide ribonucleotide in the cytosol_0. ATP:N-ribosylnicotinamide 5'-phosphotransferase (EC 2.7.1.22), encoded by fig|267747.46.peg.1610.
- ATP + Nicotinamide ribonucleotide ⇌ NAD + PPi in the cytosol_0. ATP:nicotinamide-nucleotide adenylyltransferase (EC 2.7.7.1, 2.7.7.18), encoded by fig|267747.46.peg.1845 or fig|267747.46.peg.914.

Genes: fig|267747.46.peg.2259, fig|267747.46.peg.2440, fig|267747.46.peg.1090, fig|267747.46.peg.914, fig|267747.46.peg.1845, fig|267747.46.peg.1876, fig|267747.46.peg.688, fig|267747.46.peg.1829, fig|267747.46.peg.1610, fig|267747.46.peg.1527, fig|267747.46.peg.455